Mannose type O-glycan biosynthesis - Bifidobacterium animalis subsp. lactis DSM 10140
KEGG pathway blt00515
Organism: Bifidobacterium animalis subsp. lactis DSM 10140 (Prokaryotes > Bacteria > Actinomycetota > Bifidobacterium)
The steps and any description are KEGG's general ones. This genome's genes are matched to them by orthology.
Class: Metabolism > Glycan biosynthesis and metabolism

Biosynthesis of mammalian O-mannosyl glycans is initiated by the transfer of mannose from mannose-P-Dol to serine or threonine residue, followed by extensions with N-acetylglucosamine (GlcNAc) and galactose (Gal) to generate core M1, M2 and M3 glycans. Core M1 and M2 glycans can then be further attached by fucose residues, sialic acid terminals and sulfatded glucuroinc acid terminals. Core M3 glycan is involved in the synthesis of alpha-dystroglycan, a heavily glycosylated protein found in muscle and brain tissues. Core M3 glycan contains a tandem repeat of ribitol 5-phosphate (Rbo5P) and -alpha3-GlcA-beta3-Xyl- repeating structures. Defects of genes encoding core glycans and modified core M3 glycans are associated with various congenital diseases, such as muscular dystrophies caused by reduced O-mannosylation of alpha-dystroglycan in skeletal muscles.

Reactions:
Dolichyl phosphate D-mannose + [Protein]-L-serine => (Man)1 (Ser/Thr)1. Dolichyl phosphate D-mannose + [Protein]-L-serine <=> Dolichyl phosphate + G13027 (R07620, EC 2.4.1.109). Catalysed by dolichyl-phosphate-mannose-protein mannosyltransferase: Balat_1546.
